A KEGG organism pathway
Organism: Halorussus salilacus (Prokaryotes > Archaea > Methanobacteriota > Halorussus) (part 1 of 2)
The steps and any description are KEGG's general ones. This genome's genes are matched to them by orthology.

[Reaction sequence 1]
Step 1: Pyruvate <=> (S)-2-Acetolactate. (S)-2-Acetolactate + CO2 <=> 2 Pyruvate (R00226, EC 2.2.1.6). Catalysed by acetolactate synthase I/II/III large subunit: ilvB (NGM10_00730), NGM10_11600, NGM10_15930; acetolactate synthase I/III small subunit: ilvN (NGM10_00735).
Step 2: (S)-2-Acetolactate <=> 3-Hydroxy-3-methyl-2-oxobutanoic acid (R05071, EC 1.1.1.86). Catalysed by ketol-acid reductoisomerase: ilvC (NGM10_00740).
Step 3: 3-Hydroxy-3-methyl-2-oxobutanoic acid <=> (R)-2,3-Dihydroxy-3-methylbutanoate. (R)-2,3-Dihydroxy-3-methylbutanoate + NADP+ <=> 3-Hydroxy-3-methyl-2-oxobutanoic acid + NADPH + H+ (R04440, EC 1.1.1.86). Catalysed by ketol-acid reductoisomerase: ilvC.
Alternative to steps 2-3: (S)-2-Acetolactate => (R)-2,3-Dihydroxy-3-methylbutanoate. (R)-2,3-Dihydroxy-3-methylbutanoate + NADP+ <=> (S)-2-Acetolactate + NADPH + H+ (R04439, EC 1.1.1.86). Catalysed by ketol-acid reductoisomerase: ilvC.
Step 4: (R)-2,3-Dihydroxy-3-methylbutanoate <=> 3-Methyl-2-oxobutanoic acid. (R)-2,3-Dihydroxy-3-methylbutanoate <=> 3-Methyl-2-oxobutanoic acid + H2O (R04441, EC 4.2.1.9). Catalysed by dihydroxy-acid dehydratase: ilvD (NGM10_12415).
Step 5: 3-Methyl-2-oxobutanoic acid <=> L-Valine. L-Valine + 2-Oxoglutarate <=> 3-Methyl-2-oxobutanoic acid + L-Glutamate (R01214, EC 2.6.1.42). Catalysed by branched-chain amino acid aminotransferase: NGM10_05100, NGM10_09115.
Step 6: New starting compound: 2-Oxobutanoate <=> (S)-2-Aceto-2-hydroxybutanoate. Pyruvate + 2-Oxobutanoate <=> (S)-2-Aceto-2-hydroxybutanoate + CO2 (R08648, EC 2.2.1.6). Catalysed by acetolactate synthase I/II/III large subunit: ilvB, NGM10_11600, NGM10_15930; acetolactate synthase I/III small subunit: ilvN.
Step 7: (S)-2-Aceto-2-hydroxybutanoate <=> (R)-3-Hydroxy-3-methyl-2-oxopentanoate (R05069, EC 1.1.1.86). Catalysed by ketol-acid reductoisomerase: ilvC.
Step 8: (R)-3-Hydroxy-3-methyl-2-oxopentanoate <=> (R)-2,3-Dihydroxy-3-methylpentanoate. (R)-2,3-Dihydroxy-3-methylpentanoate + NADP+ <=> (R)-3-Hydroxy-3-methyl-2-oxopentanoate + NADPH + H+ (R05068, EC 1.1.1.86). Catalysed by ketol-acid reductoisomerase: ilvC.
Step 9: (R)-2,3-Dihydroxy-3-methylpentanoate <=> (S)-3-Methyl-2-oxopentanoic acid. (R)-2,3-Dihydroxy-3-methylpentanoate <=> (S)-3-Methyl-2-oxopentanoic acid + H2O (R05070, EC 4.2.1.9). Catalysed by dihydroxy-acid dehydratase: ilvD.
Step 10: (S)-3-Methyl-2-oxopentanoic acid <=> L-Isoleucine. L-Isoleucine + 2-Oxoglutarate <=> (S)-3-Methyl-2-oxopentanoic acid + L-Glutamate (R02199, EC 2.6.1.42). Catalysed by branched-chain amino acid aminotransferase: NGM10_05100, NGM10_09115.

[Reaction sequence 2]
Step 1: 5-Phospho-alpha-D-ribose 1-diphosphate <=> 1-(5-Phospho-D-ribosyl)-ATP. 1-(5-Phospho-D-ribosyl)-ATP + Diphosphate <=> ATP + 5-Phospho-alpha-D-ribose 1-diphosphate (R01071, EC 2.4.2.17). Catalysed by ATP phosphoribosyltransferase: hisG (NGM10_10320).
Step 2: 1-(5-Phospho-D-ribosyl)-ATP <=> Phosphoribosyl-AMP. 1-(5-Phospho-D-ribosyl)-ATP + H2O <=> Phosphoribosyl-AMP + Diphosphate (R04035, EC 3.6.1.31). Catalysed by phosphoribosyl-ATP pyrophosphohydrolase: hisE (NGM10_06075).
Step 3: Phosphoribosyl-AMP <=> 5-(5-Phospho-D-ribosylaminoformimino)-1-(5-phosphoribosyl)-imidazole-4-carboxamide. Phosphoribosyl-AMP + H2O <=> 5-(5-Phospho-D-ribosylaminoformimino)-1-(5-phosphoribosyl)-imidazole-4-carboxamide (R04037, EC 3.5.4.19). Catalysed by phosphoribosyl-AMP cyclohydrolase: hisI (NGM10_09755).
Step 4: 5-(5-Phospho-D-ribosylaminoformimino)-1-(5-phosphoribosyl)-imidazole-4-carboxamide <=> N-(5'-Phospho-D-1'-ribulosylformimino)-5-amino-1-(5''-phospho-D-ribosyl)-4-imidazolecarboxamide (R04640, EC 5.3.1.16). Catalysed by phosphoribosylformimino-5-aminoimidazole carboxamide ribotide isomerase: hisA (NGM10_09790).
Step 5: N-(5'-Phospho-D-1'-ribulosylformimino)-5-amino-1-(5''-phospho-D-ribosyl)-4-imidazolecarboxamide <=> D-erythro-1-(Imidazol-4-yl)glycerol 3-phosphate. N-(5'-Phospho-D-1'-ribulosylformimino)-5-amino-1-(5''-phospho-D-ribosyl)-4-imidazolecarboxamide + L-Glutamine <=> D-erythro-1-(Imidazol-4-yl)glycerol 3-phosphate + 1-(5'-Phosphoribosyl)-5-amino-4-imidazolecarboxamide + L-Glutamate (R04558, EC 4.3.2.10). Catalysed by imidazole glycerol-phosphate synthase subunit HisF: hisF (NGM10_01590); imidazole glycerol-phosphate synthase subunit HisH: hisH (NGM10_10165).
Step 6: D-erythro-1-(Imidazol-4-yl)glycerol 3-phosphate <=> 3-(Imidazol-4-yl)-2-oxopropyl phosphate. D-erythro-1-(Imidazol-4-yl)glycerol 3-phosphate <=> 3-(Imidazol-4-yl)-2-oxopropyl phosphate + H2O (R03457, EC 4.2.1.19). Catalysed by imidazoleglycerol-phosphate dehydratase: hisB (NGM10_09780).
Step 7: 3-(Imidazol-4-yl)-2-oxopropyl phosphate <=> L-Histidinol phosphate. L-Histidinol phosphate + 2-Oxoglutarate <=> 3-(Imidazol-4-yl)-2-oxopropyl phosphate + L-Glutamate (R03243, EC 2.6.1.9). Catalysed by histidinol-phosphate aminotransferase: hisC (NGM10_00825).
Step 8: L-Histidinol phosphate <=> L-Histidinol. L-Histidinol phosphate + H2O <=> L-Histidinol + Orthophosphate (R03013, EC 3.1.3.15). Catalysed by histidinol-phosphatase (PHP family): NGM10_14205.
Step 9: L-Histidinol <=> L-Histidinal. L-Histidinol + NAD+ <=> L-Histidinal + NADH + H+ (R03012, EC 1.1.1.23). Catalysed by histidinol dehydrogenase: hisD (NGM10_15195).
Step 10: L-Histidinal <=> L-Histidine. L-Histidinal + H2O + NAD+ <=> L-Histidine + NADH + H+ (R01163, EC 1.1.1.23). Catalysed by histidinol dehydrogenase: hisD.

[Reaction sequence 3 (genes listed for only part of it)]
Step 1: Acetyl-CoA <=> Acetoacetyl-CoA. 2 Acetyl-CoA <=> CoA + Acetoacetyl-CoA (R00238, EC 2.3.1.16, 2.3.1.9). Catalysed by acetyl-CoA C-acetyltransferase: NGM10_00265, NGM10_01410, NGM10_14950; acetyl-CoA acyltransferase: NGM10_10450.
Step 2: Acetoacetyl-CoA + Acetyl-CoA <=> (S)-3-Hydroxy-3-methylglutaryl-CoA. (S)-3-Hydroxy-3-methylglutaryl-CoA + CoA <=> Acetyl-CoA + H2O + Acetoacetyl-CoA (R01978, EC 2.3.3.10). Catalysed by hydroxymethylglutaryl-CoA synthase: hmgB (NGM10_13345), NGM10_14955.
Step 3: (S)-3-Hydroxy-3-methylglutaryl-CoA <=> (R)-Mevalonate. (R)-Mevalonate + CoA + 2 NADP+ <=> (S)-3-Hydroxy-3-methylglutaryl-CoA + 2 NADPH + 2 H+ (R02082, EC 1.1.1.34). Catalysed by hydroxymethylglutaryl-CoA reductase (NADPH): hmgA (NGM10_11295).
Step 4: (R)-Mevalonate <=> (R)-5-Phosphomevalonate. ATP + (R)-Mevalonate <=> ADP + (R)-5-Phosphomevalonate (R02245, EC 2.7.1.36). Catalysed by mevalonate kinase: mvk (NGM10_00280).
Step 5: (R)-5-Phosphomevalonate <=> trans-Anhydromevalonate 5-phosphate. Reaction R12894. No gene is listed for this step.
Step 6: trans-Anhydromevalonate 5-phosphate <=> Isopentenyl phosphate. Reaction R12895. No gene is listed for this step.
Alternative to steps 5-6: (R)-5-Phosphomevalonate <=> Isopentenyl phosphate. (R)-5-Phosphomevalonate + ATP <=> Isopentenyl phosphate + ADP + Orthophosphate + CO2 (R10561, EC 4.1.1.99). Catalysed by phosphomevalonate decarboxylase: mvaD (NGM10_03025).
Step 7: From the product of step 3: (R)-Mevalonate <=> (R)-Mevalonate 3-phosphate. Reaction R10779. No gene is listed for this step.
Step 8: (R)-Mevalonate 3-phosphate <=> (R)-Mevalonate 3,5-bisphosphate. Reaction R10780. No gene is listed for this step.
Step 9: (R)-Mevalonate 3,5-bisphosphate <=> Isopentenyl phosphate. Reaction R10781. No gene is listed for this step.
Step 10: Isopentenyl phosphate <=> Isopentenyl diphosphate. ATP + Isopentenyl phosphate <=> ADP + Isopentenyl diphosphate (R10093, EC 2.7.4.26). Catalysed by isopentenyl phosphate kinase: NGM10_00285.
Step 11: Isopentenyl diphosphate <=> Dimethylallyl diphosphate (R01123, EC 5.3.3.2). Catalysed by isopentenyl-diphosphate Delta-isomerase: NGM10_11070.

[Reaction sequence 4]
Step 1: Chorismate <=> Anthranilate. Chorismate + Ammonia <=> Anthranilate + Pyruvate + H2O (R00985, EC 4.1.3.27). Catalysed by anthranilate synthase component I: NGM10_05090, trpE (NGM10_13170); anthranilate synthase component II: NGM10_05095, NGM10_13175. Alternatively: Chorismate + L-Glutamine <=> Anthranilate + Pyruvate + L-Glutamate (R00986, EC 4.1.3.27). Catalysed by anthranilate synthase component I: NGM10_05090, trpE; anthranilate synthase component II: NGM10_05095, NGM10_13175.
Step 2: Anthranilate <=> N-(5-Phospho-D-ribosyl)anthranilate. N-(5-Phospho-D-ribosyl)anthranilate + Diphosphate <=> Anthranilate + 5-Phospho-alpha-D-ribose 1-diphosphate (R01073, EC 2.4.2.18). Catalysed by anthranilate phosphoribosyltransferase: trpD (NGM10_13160).
Step 3: N-(5-Phospho-D-ribosyl)anthranilate <=> 1-(2-Carboxyphenylamino)-1-deoxy-D-ribulose 5-phosphate (R03509, EC 5.3.1.24). Catalysed by phosphoribosylanthranilate isomerase: NGM10_13165.
Step 4: 1-(2-Carboxyphenylamino)-1-deoxy-D-ribulose 5-phosphate <=> Indoleglycerol phosphate. 1-(2-Carboxyphenylamino)-1-deoxy-D-ribulose 5-phosphate <=> Indoleglycerol phosphate + CO2 + H2O (R03508, EC 4.1.1.48). Catalysed by indole-3-glycerol phosphate synthase: NGM10_05035.
Step 5: Indoleglycerol phosphate <=> L-Tryptophan. L-Serine + Indoleglycerol phosphate <=> L-Tryptophan + D-Glyceraldehyde 3-phosphate + H2O (R02722, EC 4.2.1.20). Catalysed by tryptophan synthase alpha chain: trpA (NGM10_05025); tryptophan synthase beta chain: trpB (NGM10_05030), trpB (NGM10_07415).

[Reaction sequence 5]
Step 1: L-Aspartate <=> 4-Phospho-L-aspartate. ATP + L-Aspartate <=> ADP + 4-Phospho-L-aspartate (R00480, EC 2.7.2.4). Catalysed by aspartate kinase: NGM10_08450.
Step 2: 4-Phospho-L-aspartate <=> L-Aspartate 4-semialdehyde. L-Aspartate 4-semialdehyde + Orthophosphate + NADP+ <=> 4-Phospho-L-aspartate + NADPH + H+ (R02291, EC 1.2.1.11). Catalysed by aspartate-semialdehyde dehydrogenase: asd (NGM10_13775).
Step 3: L-Aspartate 4-semialdehyde <=> L-Homoserine. L-Homoserine + NAD+ <=> L-Aspartate 4-semialdehyde + NADH + H+ (R01773, EC 1.1.1.3). Catalysed by homoserine dehydrogenase: NGM10_06380. Alternatively: L-Homoserine + NADP+ <=> L-Aspartate 4-semialdehyde + NADPH + H+ (R01775, EC 1.1.1.3). Catalysed by homoserine dehydrogenase: NGM10_06380.
Step 4: L-Homoserine <=> O-Phospho-L-homoserine. ATP + L-Homoserine <=> ADP + O-Phospho-L-homoserine (R01771, EC 2.7.1.39). Catalysed by homoserine kinase: NGM10_11910.
Step 5: O-Phospho-L-homoserine <=> L-Threonine. O-Phospho-L-homoserine + H2O <=> L-Threonine + Orthophosphate (R01466, EC 4.2.3.1). Catalysed by threonine synthase: NGM10_03895, NGM10_08120, thrC (NGM10_08965), NGM10_15780.

[Reaction sequence 6]
Step 1: Lycopene <=> Dihydroisopentenyldehydrorhodopin. Dimethylallyl diphosphate + Lycopene + H2O <=> Dihydroisopentenyldehydrorhodopin + Diphosphate (R12285, EC 2.5.1.150). Catalysed by lycopene elongase/hydratase (dihydrobisanhydrobacterioruberin-forming): NGM10_02415.
Step 2: Dihydroisopentenyldehydrorhodopin <=> Isopentenyldehydrorhodopin. Dihydroisopentenyldehydrorhodopin + Acceptor <=> Isopentenyldehydrorhodopin + Reduced acceptor (R12708, EC 1.3.99.37). Catalysed by 1-hydroxy-2-isopentenylcarotenoid 3,4-desaturase: crtI (NGM10_02410).
Step 3: Isopentenyldehydrorhodopin <=> Dihydrobisanhydrobacterioruberin. Dimethylallyl diphosphate + Isopentenyldehydrorhodopin + H2O <=> Dihydrobisanhydrobacterioruberin + Diphosphate (R12286, EC 2.5.1.150). Catalysed by lycopene elongase/hydratase (dihydrobisanhydrobacterioruberin-forming): NGM10_02415.
Step 4: Dihydrobisanhydrobacterioruberin <=> Bisanhydrobacterioruberin. Dihydrobisanhydrobacterioruberin + Acceptor <=> Bisanhydrobacterioruberin + Reduced acceptor (R12709, EC 1.3.99.37). Catalysed by 1-hydroxy-2-isopentenylcarotenoid 3,4-desaturase: crtI.
Step 5: Bisanhydrobacterioruberin <=> Monoanhydrobacterioruberin. Monoanhydrobacterioruberin <=> Bisanhydrobacterioruberin + H2O (R12712, EC 4.2.1.161). Catalysed by bisanhydrobacterioruberin hydratase: NGM10_02420.
Step 6: Monoanhydrobacterioruberin <=> Bacterioruberin. Bacterioruberin <=> Monoanhydrobacterioruberin + H2O (R12711, EC 4.2.1.161). Catalysed by bisanhydrobacterioruberin hydratase: NGM10_02420.

[Reaction sequence 7]
Step 1: 3-Methyl-2-oxobutanoic acid + Acetyl-CoA <=> alpha-Isopropylmalate. alpha-Isopropylmalate + CoA <=> Acetyl-CoA + 3-Methyl-2-oxobutanoic acid + H2O (R01213, EC 2.3.3.13). Catalysed by 2-isopropylmalate synthase: NGM10_00725.
Step 2: alpha-Isopropylmalate <=> (2R,3S)-3-Isopropylmalate. alpha-Isopropylmalate <=> 2-Isopropylmaleate + H2O (R03968, EC 4.2.1.33). Catalysed by 3-isopropylmalate/(R)-2-methylmalate dehydratase large subunit: leuC (NGM10_00750); 3-isopropylmalate/(R)-2-methylmalate dehydratase small subunit: leuD (NGM10_00755). Then: (2R,3S)-3-Isopropylmalate <=> 2-Isopropylmaleate + H2O (R04001, EC 4.2.1.33). Catalysed by 3-isopropylmalate/(R)-2-methylmalate dehydratase large subunit: leuC; 3-isopropylmalate/(R)-2-methylmalate dehydratase small subunit: leuD.
Step 3: (2R,3S)-3-Isopropylmalate => 4-Methyl-2-oxopentanoate. (2R,3S)-3-Isopropylmalate + NAD+ <=> (2S)-2-Isopropyl-3-oxosuccinate + NADH + H+ (R04426, EC 1.1.1.85). Catalysed by 3-isopropylmalate dehydrogenase: NGM10_00760. Then: 4-Methyl-2-oxopentanoate + CO2 <=> (2S)-2-Isopropyl-3-oxosuccinate (R01652). Non-enzymatic.

[Reaction sequence 8]
Step 1: Dimethylallyl diphosphate + Isopentenyl diphosphate <=> Geranyl diphosphate. Dimethylallyl diphosphate + Isopentenyl diphosphate <=> Diphosphate + Geranyl diphosphate (R01658, EC 2.5.1.1). Catalysed by geranylgeranyl diphosphate synthase, type I: NGM10_09310, NGM10_14570.
Step 2: Geranyl diphosphate + Isopentenyl diphosphate <=> trans,trans-Farnesyl diphosphate. Geranyl diphosphate + Isopentenyl diphosphate <=> Diphosphate + trans,trans-Farnesyl diphosphate (R02003, EC 2.5.1.10). Catalysed by geranylgeranyl diphosphate synthase, type I: NGM10_09310, NGM10_14570.
Step 3: trans,trans-Farnesyl diphosphate + Isopentenyl diphosphate <=> Geranylgeranyl diphosphate. trans,trans-Farnesyl diphosphate + Isopentenyl diphosphate <=> Diphosphate + Geranylgeranyl diphosphate (R02061, EC 2.5.1.29). Catalysed by geranylgeranyl diphosphate synthase, type I: NGM10_09310, NGM10_14570.

[Reaction sequence 9 (genes listed for only part of it)]
Step 1: L-Glutamate <=> L-Glutamyl-tRNA(Glu). tRNA(Glu) + L-Glutamate + ATP <=> L-Glutamyl-tRNA(Glu) + Diphosphate + AMP (R05578, EC 6.1.1.17). Catalysed by glutamyl-tRNA synthetase: NGM10_14585.
Step 2: L-Glutamyl-tRNA(Glu) <=> (S)-4-Amino-5-oxopentanoate. L-Glutamyl-tRNA(Glu) + NADPH + H+ <=> (S)-4-Amino-5-oxopentanoate + tRNA(Glu) + NADP+ (R04109, EC 1.2.1.70). Catalysed by glutamyl-tRNA reductase: hemA (NGM10_12035).
Step 3: (S)-4-Amino-5-oxopentanoate <=> 5-Aminolevulinate. 5-Aminolevulinate <=> (S)-4-Amino-5-oxopentanoate (R02272, EC 5.4.3.8). Catalysed by glutamate-1-semialdehyde 2,1-aminomutase: NGM10_08725.
Step 4: 5-Aminolevulinate <=> Porphobilinogen. 2 5-Aminolevulinate <=> Porphobilinogen + 2 H2O (R00036, EC 4.2.1.24). Catalysed by porphobilinogen synthase: hemB (NGM10_08740).
Step 5: Porphobilinogen <=> Hydroxymethylbilane. 4 Porphobilinogen + H2O <=> Hydroxymethylbilane + 4 Ammonia (R00084, EC 2.5.1.61). Catalysed by hydroxymethylbilane synthase: hemC (NGM10_08700).
Step 6: Hydroxymethylbilane <=> Uroporphyrinogen III. Hydroxymethylbilane <=> Uroporphyrinogen III + H2O (R03165, EC 4.2.1.75). Catalysed by uroporphyrinogen-III synthase: NGM10_08695.
Step 7: Uroporphyrinogen III <=> Coproporphyrinogen III. Uroporphyrinogen III <=> Coproporphyrinogen III + 4 CO2 (R03197, EC 4.1.1.37). Catalysed by uroporphyrinogen decarboxylase: hemE (NGM10_16520).
Step 8: Coproporphyrinogen III <=> Protoporphyrinogen IX. Reaction R03220 or R06895. No gene is listed for this step.
Step 9: Protoporphyrinogen IX <=> Protoporphyrin. Protoporphyrinogen IX + 3 Oxygen <=> Protoporphyrin + 3 Hydrogen peroxide (R03222, EC 1.3.3.4). Catalysed by protoporphyrinogen/coproporphyrinogen III oxidase: hemG (NGM10_10890), hemG (NGM10_16510).
Step 10: Protoporphyrin <=> Heme. Protoporphyrin + Fe2+ <=> Heme + 2 H+ (R00310, EC 4.98.1.1). Catalysed by protoporphyrin/coproporphyrin ferrochelatase: hemH (NGM10_16505).

[Reaction sequence 10 (genes listed for only part of it)]
Step 1: Chorismate <=> Isochorismate (R01717, EC 5.4.4.2). Catalysed by menaquinone-specific isochorismate synthase: NGM10_01760.
Step 2: Isochorismate <=> 2-Succinyl-5-enolpyruvyl-6-hydroxy-3-cyclohexene-1-carboxylate. Isochorismate + 2-Oxoglutarate <=> 2-Succinyl-5-enolpyruvyl-6-hydroxy-3-cyclohexene-1-carboxylate + CO2 (R08165, EC 2.2.1.9). Catalysed by 2-succinyl-5-enolpyruvyl-6-hydroxy-3-cyclohexene-1-carboxylate synthase: menD (NGM10_01755).
Step 3: 2-Succinyl-5-enolpyruvyl-6-hydroxy-3-cyclohexene-1-carboxylate <=> (1R,6R)-6-Hydroxy-2-succinylcyclohexa-2,4-diene-1-carboxylate. Reaction R08166. No gene is listed for this step.
Step 4: (1R,6R)-6-Hydroxy-2-succinylcyclohexa-2,4-diene-1-carboxylate <=> 2-Succinylbenzoate. 2-Succinylbenzoate + H2O <=> (1R,6R)-6-Hydroxy-2-succinylcyclohexa-2,4-diene-1-carboxylate (R04031, EC 4.2.1.113). Catalysed by o-succinylbenzoate synthase: NGM10_01715.
Step 5: 2-Succinylbenzoate <=> 2-Succinylbenzoyl-CoA. ATP + 2-Succinylbenzoate + CoA <=> AMP + Diphosphate + 2-Succinylbenzoyl-CoA (R04030, EC 6.2.1.26). Catalysed by o-succinylbenzoate---CoA ligase: menE (NGM10_01710).
Step 6: 2-Succinylbenzoyl-CoA <=> 1,4-Dihydroxy-2-naphthoyl-CoA. 2-Succinylbenzoyl-CoA <=> 1,4-Dihydroxy-2-naphthoyl-CoA + H2O (R07263, EC 4.1.3.36). Catalysed by naphthoate synthase: NGM10_01740.
Step 7: 1,4-Dihydroxy-2-naphthoyl-CoA <=> 1,4-Dihydroxy-2-naphthoate. Reaction R07262. No gene is listed for this step.
Step 8: 1,4-Dihydroxy-2-naphthoate + all-trans-Polyprenyl diphosphate <=> Demethylmenaquinol. all-trans-Polyprenyl diphosphate + 1,4-Dihydroxy-2-naphthoate <=> Demethylmenaquinol + Diphosphate + CO2 (R10757, EC 2.5.1.74). Catalysed by 1,4-dihydroxy-2-naphthoate polyprenyltransferase: NGM10_01720.
Step 9: Demethylmenaquinol <=> Menaquinol. Reaction R09736. No gene is listed for this step.

[Reaction sequence 11 (genes listed for only part of it)]
Step 1: L-Aspartate <=> 4-Phospho-L-aspartate. Reaction R00480 (NGM10_08450), as in step 1 of reaction sequence 5.
Step 2: 4-Phospho-L-aspartate <=> L-Aspartate 4-semialdehyde. Reaction R02291 (asd), as in step 2 of reaction sequence 5.
Step 3: L-Aspartate 4-semialdehyde <=> (2S,4S)-4-Hydroxy-2,3,4,5-tetrahydrodipicolinate. L-Aspartate 4-semialdehyde + Pyruvate <=> (2S,4S)-4-Hydroxy-2,3,4,5-tetrahydrodipicolinate + H2O (R10147, EC 4.3.3.7). Catalysed by 4-hydroxy-tetrahydrodipicolinate synthase: dapA (NGM10_04690).
Step 4: (2S,4S)-4-Hydroxy-2,3,4,5-tetrahydrodipicolinate <=> 2,3,4,5-Tetrahydrodipicolinate. Reaction R04198 or R04199. No gene is listed for this step.
Step 5: 2,3,4,5-Tetrahydrodipicolinate <=> LL-2,6-Diaminoheptanedioate. Reaction R07613. No gene is listed for this step.
Step 6: LL-2,6-Diaminoheptanedioate <=> meso-2,6-Diaminoheptanedioate (R02735, EC 5.1.1.7). Catalysed by diaminopimelate epimerase: dapF (NGM10_04670).
Step 7: meso-2,6-Diaminoheptanedioate <=> L-Lysine. meso-2,6-Diaminoheptanedioate <=> L-Lysine + CO2 (R00451, EC 4.1.1.20). Catalysed by diaminopimelate decarboxylase: lysA (NGM10_04675).

[Reaction sequence 12 (genes listed for only part of it)]
Step 1: Phosphoenolpyruvate + D-Erythrose 4-phosphate <=> 2-Dehydro-3-deoxy-D-arabino-heptonate 7-phosphate. Reaction R01826. No gene is listed for this step.
Step 2: 2-Dehydro-3-deoxy-D-arabino-heptonate 7-phosphate <=> 3-Dehydroquinate. Reaction R03083. No gene is listed for this step.
Step 3: 3-Dehydroquinate <=> 3-Dehydroshikimate. 3-Dehydroquinate <=> 3-Dehydroshikimate + H2O (R03084, EC 4.2.1.10). Catalysed by 3-dehydroquinate dehydratase I: NGM10_05215.
Step 4: 3-Dehydroshikimate <=> Shikimate. Shikimate + NADP+ <=> 3-Dehydroshikimate + NADPH + H+ (R02413, EC 1.1.1.25). Catalysed by shikimate dehydrogenase: NGM10_05080, aroE (NGM10_17550).
Step 5: Shikimate <=> Shikimate 3-phosphate. ATP + Shikimate <=> ADP + Shikimate 3-phosphate (R02412, EC 2.7.1.71). Catalysed by shikimate kinase: NGM10_00330.
Step 6: Shikimate 3-phosphate <=> 5-O-(1-Carboxyvinyl)-3-phosphoshikimate. Phosphoenolpyruvate + Shikimate 3-phosphate <=> Orthophosphate + 5-O-(1-Carboxyvinyl)-3-phosphoshikimate (R03460, EC 2.5.1.19). Catalysed by 3-phosphoshikimate 1-carboxyvinyltransferase: aroA (NGM10_00125).
Step 7: 5-O-(1-Carboxyvinyl)-3-phosphoshikimate <=> Chorismate. 5-O-(1-Carboxyvinyl)-3-phosphoshikimate <=> Chorismate + Orthophosphate (R01714, EC 4.2.3.5). Catalysed by chorismate synthase: aroC (NGM10_00115).

[Reaction sequence 13 (genes listed for only part of it)]
Step 1: Ammonia <=> L-Glutamine. ATP + L-Glutamate + Ammonia <=> ADP + Orthophosphate + L-Glutamine (R00253, EC 6.3.1.2). Catalysed by glutamine synthetase: glnA (NGM10_10195).
Step 2: L-Glutamine <=> Carbamoyl phosphate. 2 ATP + L-Glutamine + HCO3- + H2O <=> 2 ADP + Orthophosphate + L-Glutamate + Carbamoyl phosphate (R00575, EC 6.3.5.5). Catalysed by carbamoyl-phosphate synthase large subunit: carB (NGM10_11085); carbamoyl-phosphate synthase small subunit: carA (NGM10_12605).
Step 3: Carbamoyl phosphate <=> L-Citrulline. Carbamoyl phosphate + L-Ornithine <=> Orthophosphate + L-Citrulline (R01398, EC 2.1.3.3). Catalysed by ornithine carbamoyltransferase: argF (NGM10_08995).
Step 4: L-Citrulline <=> N-(L-Arginino)succinate. ATP + L-Citrulline + L-Aspartate <=> AMP + Diphosphate + N-(L-Arginino)succinate (R01954, EC 6.3.4.5). Catalysed by argininosuccinate synthase: NGM10_09035.
Step 5: N-(L-Arginino)succinate <=> L-Arginine. N-(L-Arginino)succinate <=> Fumarate + L-Arginine (R01086, EC 4.3.2.1). Catalysed by argininosuccinate lyase: argH (NGM10_09030).
Step 6: L-Arginine <=> CO2 + Ammonia. Reaction R13308. No gene is listed for this step.

[Reaction sequence 14 (genes listed for only part of it)]
Step 1: Acetyl-CoA + Oxaloacetate <=> Citrate. Citrate + CoA <=> Acetyl-CoA + H2O + Oxaloacetate (R00351, EC 2.3.3.5). Catalysed by 2-methylcitrate synthase: NGM10_08160.
Step 2: Citrate <=> cis-Aconitate. Citrate <=> cis-Aconitate + H2O (R01325, EC 4.2.1.3). Catalysed by aconitate hydratase A / 2-methylisocitrate dehydratase: NGM10_07435, acnA (NGM10_17425).
Step 3: cis-Aconitate <=> Isocitrate. Isocitrate <=> cis-Aconitate + H2O (R01900, EC 4.2.1.3). Catalysed by aconitate hydratase A / 2-methylisocitrate dehydratase: NGM10_07435, acnA.
Step 4: Isocitrate <=> Glyoxylate. Reaction R00479. No gene is listed for this step.
Step 5: Acetyl-CoA + Glyoxylate => (S)-Malate. Reaction R00472 or R00473 then R10612. No gene is listed for this step.
Step 6: (S)-Malate <=> Oxaloacetate. (S)-Malate + NAD+ <=> Oxaloacetate + NADH + H+ (R00342, EC 1.1.1.37). Catalysed by malate dehydrogenase: NGM10_08560.

[Reaction sequence 15 (genes listed for only part of it)]
Step 1: L-Valine <=> 3-Methyl-2-oxobutanoic acid. Reaction R01214 (NGM10_05100, NGM10_09115), as in step 5 of reaction sequence 1.
Step 2: 3-Methyl-2-oxobutanoic acid <=> 2-Dehydropantoate. 5,10-Methylenetetrahydrofolate + 3-Methyl-2-oxobutanoic acid + H2O <=> Tetrahydrofolate + 2-Dehydropantoate (R01226, EC 2.1.2.11). Catalysed by 3-methyl-2-oxobutanoate hydroxymethyltransferase: panB (NGM10_13560).
Step 3: 2-Dehydropantoate <=> (R)-Pantoate. (R)-Pantoate + NADP+ <=> 2-Dehydropantoate + NADPH + H+ (R02472, EC 1.1.1.169). Catalysed by 2-dehydropantoate 2-reductase: NGM10_08660.
Step 4: New starting compound: L-Aspartate <=> beta-Alanine. L-Aspartate <=> beta-Alanine + CO2 (R00489, EC 4.1.1.11). Catalysed by tyrosine decarboxylase / aspartate 1-decarboxylase: mfnA (NGM10_05005).
Step 5: (R)-Pantoate + beta-Alanine <=> Pantothenate. Reaction R02473. No gene is listed for this step.

[Reaction sequence 16]
Step 1: Chorismate <=> Prephenate (R01715, EC 5.4.99.5). Catalysed by chorismate mutase: NGM10_00325.
Step 2: Prephenate <=> Phenylpyruvate. Prephenate <=> Phenylpyruvate + H2O + CO2 (R01373, EC 4.2.1.51). Catalysed by prephenate dehydratase: pheA (NGM10_08265).
Step 3: Phenylpyruvate <=> L-Phenylalanine. L-Phenylalanine + 2-Oxoglutarate <=> Phenylpyruvate + L-Glutamate (R00694, EC 2.6.1.1, 2.6.1.9). Catalysed by aspartate aminotransferase: NGM10_01745, NGM10_03290, NGM10_03725; histidinol-phosphate aminotransferase: hisC.

[Reaction sequence 17 (genes listed for only part of it)]
Step 1: Lycopene <=> gamma-Carotene (R05341, EC 5.5.1.19). Catalysed by lycopene beta-cyclase: NGM10_05835.
Step 2: gamma-Carotene <=> beta-Carotene (R03824, EC 5.5.1.19). Catalysed by lycopene beta-cyclase: NGM10_05835.
Step 3: beta-Carotene <=> beta-Cryptoxanthin. Reaction R07558. No gene is listed for this step.
Step 4: beta-Cryptoxanthin <=> Zeaxanthin. Reaction R07559. No gene is listed for this step.

[Further reactions]
trans,trans-Farnesyl diphosphate <=> Presqualene diphosphate. 2 trans,trans-Farnesyl diphosphate <=> Diphosphate + Presqualene diphosphate (R00702, EC 2.5.1.21). Catalysed by farnesyl-diphosphate farnesyltransferase: NGM10_00635.
Presqualene diphosphate <=> Squalene. Presqualene diphosphate + NADPH + H+ <=> Diphosphate + Squalene + NADP+ (R02872, EC 2.5.1.21). Catalysed by farnesyl-diphosphate farnesyltransferase: NGM10_00635.
3-Oxo-OPC8-CoA <=> OPC6-CoA. OPC6-CoA + Acetyl-CoA <=> CoA + 3-Oxo-OPC8-CoA (R07891, EC 2.3.1.16). Catalysed by acetyl-CoA acyltransferase: NGM10_10450.
3-Oxo-OPC6-CoA <=> OPC4-CoA. OPC4-CoA + Acetyl-CoA <=> CoA + 3-Oxo-OPC6-CoA (R07895, EC 2.3.1.16). Catalysed by acetyl-CoA acyltransferase: NGM10_10450.
3-Oxo-OPC4-CoA <=> (+)-7-Isojasmonic acid CoA. (+)-7-Isojasmonic acid CoA + Acetyl-CoA <=> CoA + 3-Oxo-OPC4-CoA (R07899, EC 2.3.1.16). Catalysed by acetyl-CoA acyltransferase: NGM10_10450.
Geranylgeranyl diphosphate <=> Prephytoene diphosphate. 2 Geranylgeranyl diphosphate <=> Diphosphate + Prephytoene diphosphate (R02065, EC 2.5.1.32). Catalysed by 15-cis-phytoene synthase: NGM10_02430, NGM10_11625.
Prephytoene diphosphate <=> 15-cis-Phytoene. Prephytoene diphosphate <=> Diphosphate + 15-cis-Phytoene (R04218, EC 2.5.1.32). Catalysed by 15-cis-phytoene synthase: NGM10_02430, NGM10_11625.
2-Phosphoglycolate <=> Glycolate. 2-Phosphoglycolate + H2O <=> Glycolate + Orthophosphate (R01334, EC 3.1.3.18). Catalysed by phosphoglycolate phosphatase: NGM10_12060, NGM10_13545; phosphoglycolate phosphatase: NGM10_15040.
Glyoxylate + L-Glutamate <=> 2-Oxoglutarate + Glycine. Glycine + 2-Oxoglutarate <=> Glyoxylate + L-Glutamate (R00372, EC 2.6.1.44, 2.6.1.-). Catalysed by alanine-glyoxylate transaminase / serine-glyoxylate transaminase / serine-pyruvate transaminase: NGM10_15160; 2-aminoadipate transaminase: NGM10_11595.
Glycine <=> L-Serine. 5,10-Methylenetetrahydrofolate + Glycine + H2O <=> Tetrahydrofolate + L-Serine (R00945, EC 2.1.2.1). Catalysed by glycine hydroxymethyltransferase: NGM10_14265.
L-Serine + Glyoxylate <=> Hydroxypyruvate + Glycine (R00588, EC 2.6.1.45). Catalysed by alanine-glyoxylate transaminase / serine-glyoxylate transaminase / serine-pyruvate transaminase: NGM10_15160.
Glycine <=> Ammonia. Glycine + Tetrahydrofolate + NAD+ <=> 5,10-Methylenetetrahydrofolate + Ammonia + CO2 + NADH + H+ (R01221, EC 1.4.1.27). Catalysed by glycine cleavage system P protein (glycine dehydrogenase) subunit 1: gcvPA (NGM10_13430); glycine cleavage system P protein (glycine dehydrogenase) subunit 2: gcvPB (NGM10_13435); dihydrolipoyl dehydrogenase: lpdA (NGM10_08275); glycine cleavage system T protein (aminomethyltransferase): NGM10_06320, gcvT (NGM10_13415); glycine cleavage system H protein: gcvH (NGM10_13420).
D-Ribulose 5-phosphate <=> L-3,4-Dihydroxybutan-2-one 4-phosphate. D-Ribulose 5-phosphate <=> L-3,4-Dihydroxybutan-2-one 4-phosphate + Formate (R07281, EC 4.1.99.12). Catalysed by 3,4-dihydroxy 2-butanone 4-phosphate synthase: ribB (NGM10_09120).
5-Amino-6-(1-D-ribitylamino)uracil + L-3,4-Dihydroxybutan-2-one 4-phosphate <=> 6,7-Dimethyl-8-(D-ribityl)lumazine. 5-Amino-6-(1-D-ribitylamino)uracil + L-3,4-Dihydroxybutan-2-one 4-phosphate <=> 6,7-Dimethyl-8-(D-ribityl)lumazine + 2 H2O + Orthophosphate (R04457, EC 2.5.1.78). Catalysed by 6,7-dimethyl-8-ribityllumazine synthase: ribH (NGM10_03285).
6,7-Dimethyl-8-(D-ribityl)lumazine <=> Riboflavin. 2 6,7-Dimethyl-8-(D-ribityl)lumazine <=> Riboflavin + 5-Amino-6-(1-D-ribitylamino)uracil (R00066, EC 2.5.1.9). Catalysed by riboflavin synthase: NGM10_06235.
FMN <=> FAD. ATP + FMN <=> Diphosphate + FAD (R00161, EC 2.7.7.2). Catalysed by FAD synthetase: NGM10_03590.
D-Mannose 6-phosphate <=> D-Mannose 1-phosphate (R01818, EC 5.4.2.8). Catalysed by phosphomannomutase / phosphoglucomutase: glmM (NGM10_09745).
D-Mannose 1-phosphate <=> GDP-mannose. GTP + D-Mannose 1-phosphate <=> Diphosphate + GDP-mannose (R00885, EC 2.7.7.13). Catalysed by mannose-1-phosphate guanylyltransferase: NGM10_09470.
Indoleglycerol phosphate <=> Indole. Indoleglycerol phosphate <=> Indole + D-Glyceraldehyde 3-phosphate (R02340, EC 4.2.1.20). Catalysed by tryptophan synthase alpha chain: trpA; tryptophan synthase beta chain: trpB.
L-Methionine <=> S-Adenosyl-L-methionine. Orthophosphate + Diphosphate + S-Adenosyl-L-methionine <=> ATP + L-Methionine + H2O (R00177, EC 2.5.1.6). Catalysed by S-adenosylmethionine synthetase: NGM10_00205, NGM10_17555.
D-Glucose 1-phosphate <=> dTDP-glucose. dTTP + D-Glucose 1-phosphate <=> Diphosphate + dTDP-glucose (R02328, EC 2.7.7.24). Catalysed by glucose-1-phosphate thymidylyltransferase: NGM10_05125, NGM10_11655, NGM10_11800, NGM10_16665; UDP-N-acetylglucosamine diphosphorylase / glucose-1-phosphate thymidylyltransferase / UDP-N-acetylgalactosamine diphosphorylase / glucosamine-1-phosphate N-acetyltransferase / galactosamine-1-phosphate N-acetyltransferase: NGM10_01105, NGM10_15470.

This pathway is Biosynthesis of secondary metabolites - Halorussus salilacus.
KEGG pathway hayc01110
Class: Pathway map
